acrylate degradation II in Treponema bryantii NK4A124
Subsystem of Treponema_bryantii_NK4A124_[TrebryNK4A124_FD]-draft (thh32/MiMiC2), a genome-scale metabolic model of Treponema bryantii NK4A124. It holds 3 reactions and 2 genes.

1. Propanoate:CoA ligase (AMP-forming), EC 6.2.1.17
   ATP + CoA + Propionate -> H+ + AMP + PPi + Propionyl-CoA  (cytosol)
   Genes: scaffold00008_129241_127694 or scaffold00009_126757_125171

2. ATP:propanoate adenylyltransferase, EC 6.2.1.17
   ATP + Propionate -> PPi + Propionyladenylate  (cytosol)
   Genes: scaffold00008_129241_127694 or scaffold00009_126757_125171

3. Propionyladenylate:CoA propionyltransferase, EC 6.2.1.17
   CoA + Propionyladenylate -> H+ + AMP + Propionyl-CoA  (cytosol)
   Genes: scaffold00008_129241_127694 or scaffold00009_126757_125171